Glycolysis in Streptomyces coelicolor A3(2)
Subsystem of scoGEM, a genome-scale metabolic model of Streptomyces coelicolor A3(2). It holds 1 reaction and 3 genes.
The model file names no subsystems; reactions are grouped by the subsystem or pathway that their identifiers have in BiGG, VMH, KEGG or MetaCyc, so a group may be only a fragment of its pathway.

1. 2-ketogluconokinase, EC 2.7.1.13
   2-keto-D-gluconate + ATP → 2-dehydro-6-phospho-D-gluconate + ADP + H+  (cytoplasm)
   Genes: SCE65.10c or SCE65.30c or SCM2.04c